Cardiolipin Biosynthesis CL(16:0/18:2(9Z,12Z)/20:2(11Z,14Z)/22:6(4Z,7Z,10Z,13Z,16Z,19Z)) (SMP0206599)

Organism: Homo sapiens
Category: Metabolite Pathway / Metabolic

Description
Cardiolipin (CL) is an important component of the inner mitochondrial membrane where it constitutes about 20% of the total lipid composition. It is essential for the optimal function of numerous enzymes that are involved in mitochondrial energy metabolism (Wikipedia). Cardiolipin biosynthesis occurs mainly in the mitochondria, but there also exists an alternative synthesis route for CDP-diacylglycerol that takes place in the endoplasmic reticulum. This second route may supplement this pathway. All membrane-localized enzymes are coloured dark green in the image. First, dihydroxyacetone phosphate (or glycerone phosphate) from glycolysis is used by the cytosolic enzyme glycerol-3-phosphate dehydrogenase [NAD(+)] to synthesize sn-glycerol 3-phosphate. Second, the mitochondrial outer membrane enzyme glycerol-3-phosphate acyltransferase esterifies an acyl-group to the sn-1 position of sn-glycerol 3-phosphate to form 1-acyl-sn-glycerol 3-phosphate (lysophosphatidic acid or LPA). Third, the enzyme 1-acyl-sn-glycerol-3-phosphate acyltransferase converts LPA into phosphatidic acid (PA or 1,2-diacyl-sn-glycerol 3-phosphate) by esterifying an acyl-group to the sn-2 position of the glycerol backbone. PA is then transferred to the inner mitochondrial membrane to continue cardiolipin synthesis. Fourth, magnesium-dependent phosphatidate cytidylyltransferase catalyzes the conversion of PA into CDP-diacylglycerol. Fifth, CDP-diacylglycerol--glycerol-3-phosphate 3-phosphatidyltransferase synthesizes phosphatidylglycerophosphate (PGP). Sixth, phosphatidylglycerophosphatase and protein-tyrosine phosphatase dephosphorylates PGP to form phosphatidylglycerol (PG). Last, cardiolipin synthase catalyzes the synthesis of cardiolipin by transferring a phosphatidyl group from a second CDP-diacylglycerol to PG. It requires a divalent metal cation cofactor.

Proteins
Glycerol-3-phosphate dehydrogenase [NAD(+)], cytoplasmic (GPD1, P21695); 1-Acyl-sn-glycerol-3-phosphate acyltransferase epsilon (AGPAT5, Q9NUQ2); Phosphatidate cytidylyltransferase 2 (CDS2, O95674); CDP-diacylglycerol--glycerol-3-phosphate 3-phosphatidyltransferase, mitochondrial (PGS1, Q32NB8); Phosphatidylglycerophosphatase and protein-tyrosine phosphatase 1 (PTPMT1, Q8WUK0); Cardiolipin synthase (CRLS1, Q9UJA2); Glycerol-3-phosphate acyltransferase

Genes in the diagram
GPAM

Metabolites
CDP-DG(16:0/18:2(9Z,12Z)); Coenzyme A; Cytidine monophosphate; Cytidine triphosphate; Dihydroxyacetone phosphate; Glycerol 3-phosphate; Hydrogen Ion; Linoleoyl-CoA; LysoPA(16:0/0:0); NAD; NADH; PA(16:0/18:2(9Z,12Z)); PG(16:0/16:0); PGP(16:0/18:2(9Z,12Z)); Phosphate; Pyrophosphate; Water

Reactions among these elements
1. Dihydroxyacetone phosphate + NADH => Glycerol 3-phosphate + NAD; catalysed by Glycerol-3-phosphate dehydrogenase [NAD(+)], cytoplasmic (GPD1)
2. LysoPA(16:0/0:0) + Linoleoyl-CoA => PA(16:0/18:2(9Z,12Z)) + Coenzyme A; catalysed by 1-Acyl-sn-glycerol-3-phosphate acyltransferase epsilon (AGPAT5)
3. Cytidine triphosphate + PA(16:0/18:2(9Z,12Z)) => Pyrophosphate + CDP-DG(16:0/18:2(9Z,12Z)); catalysed by Phosphatidate cytidylyltransferase 2 (CDS2)
4. CDP-DG(16:0/18:2(9Z,12Z)) + Glycerol 3-phosphate => PGP(16:0/18:2(9Z,12Z)) + Cytidine monophosphate; catalysed by CDP-diacylglycerol--glycerol-3-phosphate 3-phosphatidyltransferase, mitochondrial (PGS1)

References
PMID 16678169, PMID 21173190, PMID 22409430, PMID 16460752, PMID 24549054, PMID 7772607, PMID 14702039, PMID 17974005